One subsystem of 87541.3 (emmamglass/bacterialvaginosis_interactions), a genome-scale metabolic model of Aerococcus christensenii: 12 reactions and 11 genes.
The model file names no subsystems; reactions are grouped by the subsystem or pathway that their identifiers have in BiGG, VMH, KEGG or MetaCyc, so a group may be only a fragment of its pathway.
The model names genes by KEGG entries, such as mtho:MOTHE_c13140. These are probably homologs, not this organism's own genes.

reaction | equation | compartment | EC | gene rule | PMID
(E)-4-hydroxy-3-methylbut-2-en-1-yl diphosphate reductase | 1-Hydroxy-2-methyl-2-butenyl 4-diphosphate + NADH + H+ => DMAPP + H2O + NAD | cytosol | 1.17.1.2 | mtho:MOTHE_c13140 | -
Isopentenylpyrophosphate Isomerase | Isopentenyldiphosphate <=> DMAPP | cytosol | 5.3.3.2 | aun:AWM73_05760 | -
(2E,6E)-farnesyl diphosphate synthetase | Isopentenyldiphosphate + DMAPP => PPi + H+ + Geranyldiphosphate | cytosol | 2.5.1.1 | acg:AWM71_00270 | -
(2E,6E)-farnesyl diphosphate synthase | Geranyldiphosphate + Isopentenyldiphosphate => PPi + H+ + Farnesyldiphosphate | cytosol | 2.5.1.10 | acg:AWM71_00270 | -
Heppp Synthase | 4 Isopentenyldiphosphate + Farnesyldiphosphate => all-trans-Heptaprenyl diphosphate + 4 PPi + 4 H+ | cytosol | 2.5.1.30 | acg:AWM71_02685 or sth:STH903 or acg:AWM71_02695 | -
Trans,Trans-Farnesyl-Diphosphate:Isopentenyl-Diphosphate Farnesyltranstransferase | Isopentenyldiphosphate + Farnesyldiphosphate => Geranylgeranyl diphosphate + PPi + H+ | cytosol | 2.5.1.29 | acg:AWM71_00270 | -
(E)-4-hydroxy-3-methylbut-2-en-1-yl diphosphate reductase | NADPH + H+ + 1-Hydroxy-2-methyl-2-butenyl 4-diphosphate => H2O + NADP + Isopentenyldiphosphate | cytosol | 1.17.1.2 | mtho:MOTHE_c13140 | -
Di-Trans,Poly-Cis-Decaprenyl-Diphosphate:Isopentenyl-Diphosphate | trans,trans,cis-Geranylgeranyl diphosphate + 7 Isopentenyldiphosphate => Bactoprenyl diphosphate + 7 PPi + 7 H+ | cytosol | 2.5.1.31 | acg:AWM71_06980 | -
Cdp-Me Kinase | 4--cytidine5-diphospho-2-C-methyl-D-erythritol + ATP <=> 2-phospho-4--cytidine5-diphospho-2-C-methyl-D-erythritol + ADP + H+ | cytosol | 2.7.1.148 | acg:AWM71_02090 | -
Hydroxymethylglutaryl-Coa Reductase | Mevalonic acid + 2 NAD + CoA <=> 2 NADH + 2 H+ + HMG-CoA | cytosol | 1.1.1.88 | acg:AWM71_01800 | -
Atp:(R)-5-Phosphomevalonate Phosphotransferase | 5-phosphomevalonate + ATP + H+ <=> ADP + 5-diphosphomevalonate | cytosol | 2.7.4.2 | acg:AWM71_05715 | -
Atp:(R)-5-Diphosphomevalonate Carboxy-Lyase (Adding Atp; Isopentenyl-Diphosphate-Forming) | 5-diphosphomevalonate + ATP => Isopentenyldiphosphate + ADP + Phosphate + CO2 | cytosol | 4.1.1.33 | acg:AWM71_05720 | -

Genes: acg:AWM71_02685, sth:STH903, acg:AWM71_02695, mtho:MOTHE_c13140, aun:AWM73_05760, acg:AWM71_02090, acg:AWM71_06980, acg:AWM71_01800, acg:AWM71_05720, acg:AWM71_05715, acg:AWM71_00270

Subsystem: Terpenoid backbone biosynthesis